Peptidoglycan biosynthesis in Caldilinea aerophila DSM 14535 = NBRC 104270
Subsystem of KBase model GCF_000281175.1, a genome-scale metabolic model of Caldilinea aerophila DSM 14535 = NBRC 104270. It holds 7 reactions and 6 genes.
The model file names no subsystems; reactions are grouped by the subsystem or pathway that their identifiers have in BiGG, VMH, KEGG or MetaCyc, so a group may be only a fragment of its pathway.

- H2O + Bactoprenyl diphosphate => Phosphate + 2 H+ + Undecaprenylphosphate in the cytosol. Undecaprenyl-diphosphate phosphohydrolase (EC 3.6.1.27), encoded by CLDAP_RS12390.
- Undecaprenylphosphate + UDPMurAc(oyl-L-Ala-D-gamma-Glu-L-Lys-D-Ala-D-Ala) <=> UMP + MurAc(oyl-L-Ala-D-gamma-Glu-L-Lys-D-Ala-D-Ala)-diphospho- undecaprenol in the cytosol. UDPMurAc(oyl-L-Ala-D-gamma-Glu-L-Lys-D-Ala-D-Ala):undecaprenyl-phosphate phospho-N-acetylmuramoyl-pentapeptide-transferase (EC 2.7.8.13), encoded by CLDAP_RS19030.
- Undecaprenylphosphate + UDP-N-acetylmuramoyl-L-alanyl-D-glutamyl-6-carboxy-L-lysyl-D-alanyl- D-alanine <=> UMP + Undecaprenyl-diphospho-N-acetylmuramoyl-L-alanyl-D-glutamyl-meso-2-6-diaminopimeloyl-D-alanyl-D-alanine in the cytosol. UDP-N-acetylmuramoyl-L-alanyl-gamma-D-glutamyl-meso-2,6-diaminopimeloyl-D-alanyl-D-alanine:undecaprenyl-phosphate phospho-N-acetylmuramoyl-pentapeptide-transferase (EC 2.7.8.13), encoded by CLDAP_RS19030.
- UDP-N-acetylglucosamine + Undecaprenyl-diphospho-N-acetylmuramoyl-L-alanyl-D-glutamyl-meso-2-6-diaminopimeloyl-D-alanyl-D-alanine <=> UDP + Undecaprenyl-diphospho-N-acetylmuramoyl--N-acetylglucosamine-L-ala-D-glu-meso-2-6-diaminopimeloyl-D-ala-D-ala in the cytosol. UDP-N-acetyl-D-glucosamine:undecaprenyl-diphospho-N-acetylmuramoyl-L-alanyl-gamma-D-glutamyl-meso-2,6-diaminopimeloyl-D-alanyl-D-alanine 4-beta-N-acetylglucosaminlytransferase (EC 2.4.1.227), encoded by CLDAP_RS19015.
- ATP + NH3 + Undecaprenyl-diphospho-N-acetylmuramoyl--N-acetylglucosamine-L-ala-D-glu-meso-2-6-diaminopimeloyl-D-ala-D-ala => ADP + Phosphate + H+ + Undecaprenyl-diphospho-N-acetylmuramoyl-(N-acetylglucosamine)-L-alanyl-D-glutaminyl-meso-2,6-diaminopimeloyl-D-alanyl-D-alanine in the cytosol. Undecaprenyl-diphospho-N-acetylmuramoyl-(N-acetylglucosamine)- (EC 6.3.1.2), encoded by CLDAP_RS09985 and CLDAP_RS09980 and CLDAP_RS14090.
- UDP-N-acetylglucosamine + MurAc(oyl-L-Ala-D-gamma-Glu-L-Lys-D-Ala-D-Ala)-diphospho- undecaprenol <=> UDP + Undecaprenyl-diphospho-N-acetylmuramoyl-(N-acetylglucosamine)-L-alanyl-gamma-D-glutamyl-L-lysyl-D-alanyl-D-alanine in the cytosol. UDP-N-acetyl-D-glucosamine:N-acetyl-alpha-D-muramyl(oyl-L-Ala-gamma-D-Glu-L-Lys-D-Ala-D-Ala)-diphosphoundecaprenol 4-beta-N-acetylglucosaminlytransferase (EC 2.4.1.227), encoded by CLDAP_RS19015.
- ATP + NH3 + Undecaprenyl-diphospho-N-acetylmuramoyl-(N-acetylglucosamine)-L-alanyl-gamma-D-glutamyl-L-lysyl-D-alanyl-D-alanine => ADP + Phosphate + H+ + Undecaprenyl-diphospho-N-acetylmuramoyl-(N-acetylglucosamine)-L-alanyl-D-isoglutaminyl-L-lysyl-D-alanyl-D-alanine in the cytosol. Undecaprenyl-diphospho-N-acetylmuramoyl-(N-acetylglucosamine)-L-alanyl-gamma-D-glutamyl-L-lysyl-D-alanyl-D-alanine:ammonia ligase (ADP-forming) (EC 6.3.5.-), encoded by CLDAP_RS09980 and CLDAP_RS14090 and CLDAP_RS09985.